Pantothenate and CoA biosynthesis in Slackia heliotrinireducens (strain ATCC 29202 / DSM 20476 / NCTC 11029 / RHS 1)
Subsystem of Path2Models BMID000000140589, a genome-scale metabolic model of Slackia heliotrinireducens (strain ATCC 29202 / DSM 20476 / NCTC 11029 / RHS 1). It holds 17 reactions and 22 genes.
The model assigns no subsystems; reactions are grouped by the KEGG pathway of their KEGG reaction, so a group may be only a fragment of its pathway. Arrows are two-way because the pipeline did not curate directions.

1. pyruvate:pyruvate acetaldehydetransferase (decarboxylating) (MNXR392_i), EC 2.2.1.6, 4.1.3.18
   H(+) + 2 pyruvate <=> CO(2) + 2-acetyllactate  (intracellular)
   Genes: Shel_01970 or Shel_01980 or MetaCyc_GH2I_199_MONOMER or MetaCyc_GH2I_198_MONOMER

2. 2,3-Dihydroxy-3-methylbutanoate:NADP+ oxidoreductase (isomerizing) (MNXR3145_i), EC 1.1.1.86
   H(+) + 2-acetyllactate + NADPH <=> NADP(+) + 2,3-dihydroxy-3-methylbutanoate  (intracellular)

3. 2,3-Dihydroxy-3-methylbutanoate hydro-lyase (MNXR1535_i), EC 4.2.1.9
   2,3-dihydroxy-3-methylbutanoate <=> H2O + 3-methyl-2-oxobutanoate  (intracellular)

4. L-Valine:2-oxoglutarate aminotransferase (MNXR32586_i), EC 2.6.1.42, 2.6.1.6
   3-methyl-2-oxobutanoate + L-glutamate <=> L-valine zwitterion + 2-oxoglutarate  (intracellular)
   Genes: Shel_12950 or Shel_16560 or MetaCyc_GH2I_1298_MONOMER

5. 5,10-Methylenetetrahydrofolate:3-methyl-2-oxobutanoate hydroxymethyltransferase (MNXR3626_i), EC 2.1.2.11
   (6R)-5,10-methylenetetrahydrofolate + H2O + 3-methyl-2-oxobutanoate <=> (6S)-5,6,7,8-tetrahydrofolate + 2-dehydropantoate  (intracellular)
   Genes: Shel_24940 or MetaCyc_GH2I_2494_MONOMER

6. (R)-Pantoate:NADP+ 2-oxidoreductase (MNXR1788_i), EC 1.1.1.169
   H(+) + NADPH + 2-dehydropantoate <=> NADP(+) + (R)-pantoate  (intracellular)
   Genes: Shel_16020 or MetaCyc_GH2I_1604_MONOMER

7. (R)-Pantoate:beta-alanine ligase (AMP-forming) (MNXR4088_i), EC 6.3.2.1
   H(+) + diphosphate(3-) + AMP + (R)-pantothenate <=> beta-alanine zwitterion + ATP + (R)-pantoate  (intracellular)
   Genes: MetaCyc_GH2I_968_MONOMER

8. N-[(R)-4'-Phosphopantothenoyl]-L-cysteine carboxy-lyase (MNXR4382_i), EC 4.1.1.36
   H(+) + N-[(R)-4-phosphonatopantothenoyl]-L-cysteinate <=> CO(2) + D-pantetheine 4'-phosphate  (intracellular)
   Genes: Shel_23260 or MetaCyc_GH2I_2327_MONOMER or MetaCyc_GH2I_1327_MONOMER

9. ATP:pantothenate 4'-phosphotransferase (MNXR5843_i), EC 2.7.1.33, 2.7.1.34
   H(+) + D-pantetheine 4'-phosphate + ADP <=> pantetheine + ATP  (intracellular)
   Genes: Shel_23250

10. ATP:pantetheine-4'-phosphate adenylyltransferase (MNXR4514_i), EC 2.7.7.3
   H(+) + ATP + D-pantetheine 4'-phosphate <=> diphosphate(3-) + 3'-dephospho-CoA(2-)  (intracellular)
   Genes: Shel_10020 or MetaCyc_GH2I_1004_MONOMER

11. ATP:dephospho-CoA 3'-phosphotransferase (MNXR1772_i), EC 2.7.1.24
   H(+) + CoA + ADP <=> ATP + 3'-dephospho-CoA(2-)  (intracellular)
   Genes: Shel_19970 or MetaCyc_GH2I_1998_MONOMER

12. Dephospho-CoA nucleotidohydrolase (MNXR1773_i), EC 3.6.1.9
   H2O + 3'-dephospho-CoA(2-) <=> 2 H(+) + AMP + D-pantetheine 4'-phosphate  (intracellular)
   Genes: Shel_10020

13. (R)-4'-Phosphopantothenate:L-cysteine ligase (MNXR4401_i), EC 6.3.2.5
   H(+) + diphosphate(3-) + AMP + N-[(R)-4-phosphonatopantothenoyl]-L-cysteinate <=> ATP + (R)-4'-phosphopantothenate + L-cysteine zwitterion  (intracellular)
   Genes: Shel_23260

14. (R)-4'-Phosphopantothenate:L-cysteine ligase (MNXR4400_i), EC 6.3.2.5
   (R)-4'-phosphopantothenate + L-cysteine zwitterion + CTP(3-) <=> H(+) + diphosphate(3-) + CMP + N-[(R)-4-phosphonatopantothenoyl]-L-cysteinate  (intracellular)
   Genes: Shel_23260 or MetaCyc_GH2I_2327_MONOMER

15. ATP:pantothenate 4'-phosphotransferase (MNXR15661_i), EC 2.7.1.33
   H(+) + N-[(R)-4-phosphonatopantothenoyl]-L-cysteinate + ADP <=> ATP + N-[(R)-pantothenoyl]-L-cysteinate  (intracellular)
   Genes: Shel_23250

16. ATP:pantothenate 4'-phosphotransferase (MNXR4362_i), EC 2.7.1.33
   H(+) + (R)-4'-phosphopantothenate + ADP <=> ATP + (R)-pantothenate  (intracellular)
   Genes: Shel_23250 or MetaCyc_GH2I_2326_MONOMER

17. CoA:apo-[acyl-carrier-protein] pantetheinephosphotransferase (MNXR35618_i), EC 2.7.8.-, 2.7.8.7
   CoA + apo-[acyl-carrier protein] <=> adenosine 3',5'-bisphosphate + holo-[acyl-carrier protein]  (intracellular)
   Genes: Shel_26690